A KEGG organism pathway
Organism: Virgibacillus sp. MSP4-1 (Prokaryotes > Bacteria > Bacilli > Virgibacillus)
Derived from the reference map by orthology, which does not show that the pathway is active here.

[Reactions]
- 1-Hydroxymethylnaphthalene => 1-Naphthaldehyde. 1-Hydroxymethylnaphthalene + NAD+ <=> 1-Naphthaldehyde + NADH + H+ (R06917, EC 1.1.1.1). Catalysed by S-(hydroxymethyl)glutathione dehydrogenase / alcohol dehydrogenase: GWK91_15765.
- (2-Naphthyl)methanol => 2-Naphthaldehyde. (2-Naphthyl)methanol + NAD+ <=> 2-Naphthaldehyde + NADH + H+ (R06927, EC 1.1.1.1). Catalysed by S-(hydroxymethyl)glutathione dehydrogenase / alcohol dehydrogenase: GWK91_15765.

Name of this pathway: Naphthalene degradation - Virgibacillus sp. MSP4-1
KEGG pathway vim00626
Class: Metabolism > Xenobiotics biodegradation and metabolism
